Pyrimidine metabolism in Alteromonas macleodii ATCC 27126
Subsystem of KBase model GCF_000172635.2, a genome-scale metabolic model of Alteromonas macleodii ATCC 27126. It holds 40 reactions and 30 genes.
The model file names no subsystems; reactions are grouped by the subsystem or pathway that their identifiers have in BiGG, VMH, KEGG or MetaCyc, so a group may be only a fragment of its pathway.

reaction | equation | compartment | EC | gene rule | PMID
ATP:CMP phosphotransferase | ATP + CMP + H+ <=> ADP + CDP | cytosol | 2.7.4.14, 2.7.4.25 | MASE_RS10115 | -
2'-Deoxycytidine diphosphate:oxidized-thioredoxin 2'-oxidoreductase | CDP + trdrd => H2O + dCDP + trdox | cytosol | 1.17.4.1 | MASE_RS10145 or MASE_RS10140 | -
ATP:dCDP phosphotransferase | ATP + dCDP <=> ADP + dCTP | cytosol | 2.7.4.6 | MASE_RS12830 | -
dCTP aminohydrolase | H2O + H+ + dCTP => NH3 + dUTP | cytosol | 3.5.4.13 | MASE_RS11465 | -
ATP:dUDP phosphotransferase | ATP + dUDP <=> ADP + dUTP | cytosol | 2.7.4.6 | MASE_RS12830 | -
ATP:dCMP phosphotransferase | ATP + H+ + dCMP <=> ADP + dCDP | cytosol | 2.7.4.14, 2.7.4.25 | MASE_RS10115 | -
NADPH:oxidized-thioredoxin oxidoreductase | NADPH + H+ + trdox <=> NADP + trdrd | cytosol | 1.6.4.5, 1.8.1.9 | MASE_RS08545 and MASE_RS10340 | -
2'-Deoxyuridine 5'-diphosphate:oxidized-thioredoxin 2'-oxidoreductase | UDP + trdrd => H2O + dUDP + trdox | cytosol | 1.17.4.1 | MASE_RS10145 or MASE_RS10140 | -
ATP:CDP phosphotransferase | ATP + CDP <=> ADP + CTP | cytosol | 2.7.4.6 | MASE_RS12830 | -
UTP:ammonia ligase(ADP-forming) | ATP + NH3 + UTP <=> ADP + Phosphate + CTP + 2 H+ | cytosol | 6.3.4.2 | MASE_RS04150 | -
CTP aminohydrolase | H2O + CTP + H+ => NH3 + UTP | cytosol | 3.5.4.13 | MASE_RS11465 | -
UTP:L-glutamine amido-ligase (ADP-forming) | H2O + ATP + L-Glutamine + UTP => ADP + Phosphate + L-Glutamate + CTP + 2 H+ | cytosol | 6.3.4.2 | MASE_RS04150 | -
UTP:cytidine 5'-phosphotransferase | UTP + Cytidine <=> UDP + CMP + H+ | cytosol | 2.7.1.48 | MASE_RS16245 | -
ATP:UDP phosphotransferase | ATP + UDP <=> ADP + UTP | cytosol | 2.7.4.6 | MASE_RS12830 | -
2'-Deoxycytidine 5'-monophosphate phosphohydrolase | H2O + dCMP => Phosphate + Deoxycytidine | cytosol | 3.1.3.-, 3.1.3.5 | MASE_RS02790 | -
Deoxycytidine aminohydrolase | H2O + H+ + Deoxycytidine => NH3 + Deoxyuridine | cytosol | 3.5.4.14, 3.5.4.5 | MASE_RS08960 | -
ATP:deoxyuridine 5'-phosphotransferase | ATP + Deoxyuridine <=> ADP + H+ + dUMP | cytosol | 2.7.1.21 | MASE_RS13290 | -
2'-Deoxyuridine 5'-monophosphate phosphohydrolase | H2O + dUMP => Phosphate + Deoxyuridine | cytosol | 3.1.3.5 | MASE_RS02790 | -
5,10-Methylenetetrahydrofolate:dUMP C-methyltransferase | 5-10-Methylenetetrahydrofolate + dUMP => dTMP + Dihydrofolate | cytosol | 2.1.1.45 | MASE_RS02510 | -
Thymidylate 5'-phosphohydrolase | H2O + dTMP => Phosphate + Thymidine | cytosol | 3.1.3.35, 3.1.3.5 | MASE_RS02790 | -
ATP:thymidine 5'-phosphotransferase | ATP + Thymidine <=> ADP + H+ + dTMP | cytosol | 2.7.1.21 | MASE_RS13290 | -
ATP:dTMP phosphotransferase | ATP + H+ + dTMP <=> ADP + dTDP | cytosol | 2.7.4.12, 2.7.4.13, 2.7.4.9 | MASE_RS07940 | -
ATP:dTDP phosphotransferase | ATP + dTDP <=> ADP + TTP | cytosol | 2.7.4.6 | MASE_RS12830 | -
Orotidine-5'-phosphate:diphosphate phospho-alpha-D-ribosyl-transferase | PRPP + Orotate => PPi + H+ + Orotidylic acid | cytosol | 2.4.2.10 | MASE_RS19605 | -
orotidine-5'-phosphate carboxy-lyase (UMP-forming) | H+ + Orotidylic acid => CO2 + UMP | cytosol | 4.1.1.23 | MASE_RS10085 | -
Uridine 5'-monophosphate phosphohydrolase | H2O + UMP => Phosphate + Uridine | cytosol | 3.1.3.5 | MASE_RS02790 | -
GTP:uridine 5'-phosphotransferase | GTP + Uridine <=> GDP + H+ + UMP | cytosol | 2.7.1.48 | MASE_RS16245 | -
ATP:uridine 5'-phosphotransferase | ATP + Uridine <=> ADP + H+ + UMP | cytosol | 2.7.1.48 | MASE_RS16245 | -
ITP:uridine 5'-phosphotransferase | ITP + Uridine <=> H+ + IDP + UMP | cytosol | 2.7.1.48 | MASE_RS16245 | -
ITP:cytidine 5'-phosphotransferase | ITP + Cytidine <=> CMP + H+ + IDP | cytosol | 2.7.1.48 | MASE_RS10115 | -
Cytidine aminohydrolase | H2O + H+ + Cytidine <=> NH3 + Uridine | cytosol | 3.5.4.5 | MASE_RS08960 | -
(S)-Dihydroorotate amidohydrolase | H2O + S-Dihydroorotate <=> H+ + N-Carbamoyl-L-aspartate | cytosol | 3.5.2.3 | MASE_RS08060 and MASE_RS17605 | -
Cytidine-5'-monophosphate phosphohydrolase | H2O + CMP => Phosphate + Cytidine | cytosol | 3.1.3.5, 3.1.3.91 | MASE_RS02790 | -
GTP:cytidine 5'-phosphotransferase | GTP + Cytidine <=> GDP + CMP + H+ | cytosol | 2.7.1.-, 2.7.1.48 | MASE_RS16245 | -
ATP:cytidine 5'-phosphotransferase | ATP + Cytidine <=> ADP + CMP + H+ | cytosol | 2.7.1.-, 2.7.1.213, 2.7.1.48 | MASE_RS16245 | -
uracil hydro-lyase (adding D-ribose 5-phosphate;pseudouridine-5'-phosphate-forming) | Uracil + ribose-5-phosphate => H2O + Pseudouridine 5'-phosphate | cytosol | 3.2.-.-, 4.2.1.70 | (MASE_RS11645 and MASE_RS08150) or (MASE_RS08505 and MASE_RS02545 and MASE_RS07875 and MASE_RS12295 and MASE_RS06495) | -
UMP:diphosphate phospho-alpha-D-ribosyltransferase | Uracil + PRPP => PPi + H+ + UMP | cytosol | 2.4.2.9 | MASE_RS13310 | -
P1,P4-bis(5'-uridyl)-tetraphosphate uridylohydrolase | H2O + UppppU => UTP + H+ + UMP | cytosol | 3.6.1.17 | MASE_RS02965 | -
hydrogen-carbonate:L-glutamine amido-ligase (ADP-forming, carbamate-phosphorylating) | H2O + 2 ATP + L-Glutamine + H2CO3 => 2 ADP + Phosphate + L-Glutamate + 2 H+ + Carbamoylphosphate | cytosol | 6.3.5.5 | MASE_RS06650 and MASE_RS06655 | -
Carbamoyl-phosphate:L-aspartate carbamoyltransferase | L-Aspartate + Carbamoylphosphate => Phosphate + H+ + N-Carbamoyl-L-aspartate | cytosol | 2.1.3.2 | MASE_RS01590 | -

Genes: MASE_RS10115, MASE_RS12830, MASE_RS02790, MASE_RS10085, MASE_RS19605, MASE_RS08060, MASE_RS17605, MASE_RS16245, MASE_RS13290, MASE_RS11645, MASE_RS08150, MASE_RS08505, MASE_RS02545, MASE_RS07875, MASE_RS12295, MASE_RS06495, MASE_RS13310, MASE_RS04150, MASE_RS01590, MASE_RS02965, MASE_RS11465, MASE_RS06650, MASE_RS06655, MASE_RS08960, MASE_RS10145, MASE_RS10140, MASE_RS07940, MASE_RS08545, MASE_RS10340, MASE_RS02510